Path2Models BMID000000141201: Carbon fixation pathways in prokaryotes
Organism: Oscillibacter valericigenes (strain DSM 18026 / NBRC 101213 / Sjm18-20)
26 reactions and 89 genes.
The model assigns no subsystems; reactions are grouped by the KEGG pathway of their KEGG reaction, so a group may be only a fragment of its pathway. Arrows are two-way because the pipeline did not curate directions.

- 2 H(+) + CO(2) + 2 reduced ferredoxin + succinyl-CoA(5-) <-> CoA + 2 oxidized ferredoxin + 2-oxoglutarate in the intracellular. 2-oxoglutarate:ferredoxin oxidoreductase (decarboxylating) (EC 1.2.7.3), encoded by OBV_38000 or OBV_38010 or OBV_38020 or OBV_38030 or OBV_20500 or OBV_21380 or OBV_26990 or OBV_38920.
- CO(2) + 2-oxoglutarate + NADPH <-> NADP(+) + isocitrate(3-) in the intracellular. Isocitrate:NADP+ oxidoreductase (decarboxylating) (EC 1.1.1.42), encoded by OBV_33750.
- H2O + cis-aconitate(3-) <-> isocitrate(3-) in the intracellular. isocitrate hydro-lyase (cis-aconitate-forming) (EC 4.2.1.3), encoded by OBV_33740.
- (6R)-5,10-methylenetetrahydrofolate + NADP(+) <-> (6R)-5,10-methenyltetrahydrofolate + NADPH in the intracellular. 5,10-methylenetetrahydrofolate:NADP+ oxidoreductase (EC 1.5.1.5), encoded by OBV_16300 or MetaCyc_GJWX_1378_MONOMER or MetaCyc_GJWX_1656_MONOMER.
- H2O + (6R)-5,10-methenyltetrahydrofolate <-> H(+) + 10-formyltetrahydrofolate(2-) in the intracellular. 5,10-Methenyltetrahydrofolate 5-hydrolase (decyclizing) (EC 3.5.4.9, 6.3.4.3), encoded by OBV_16300 or MetaCyc_GJWX_1243_MONOMER or MetaCyc_GJWX_1377_MONOMER or MetaCyc_GJWX_1657_MONOMER.
- ATP + formate + (6S)-5,6,7,8-tetrahydrofolate <-> 10-formyltetrahydrofolate(2-) + ADP + phosphate in the intracellular. Formate:tetrahydrofolate ligase (ADP-forming) (EC 3.5.4.9, 6.3.4.3), encoded by OBV_16320 or OBV_06500 or OBV_06510 or MetaCyc_GJWX_151_MONOMER or MetaCyc_GJWX_152_MONOMER or MetaCyc_GJWX_153_MONOMER or MetaCyc_GJWX_1245_MONOMER or MetaCyc_GJWX_1658_MONOMER.
- H(+) + CO(2) + reduced ferredoxin + acetyl-CoA(4-) <-> CoA + oxidized ferredoxin + pyruvate in the intracellular. pyruvate:ferredoxin 2-oxidoreductase (CoA-acetylating) (EC 1.2.7.-, 1.2.7.1), encoded by OBV_04850 or OBV_04860 or OBV_04870 or OBV_04880 or OBV_13470 or OBV_13480 or OBV_13490 or OBV_13500 or OBV_17520 or OBV_20500 or OBV_21280 or OBV_21290 or OBV_21350 or OBV_21360 or OBV_21370 or OBV_21380 or OBV_26970 or OBV_26990 or OBV_38920 or OBV_40980 or OBV_35340 or OBV_45490 or MetaCyc_GJWX_502_MONOMER or MetaCyc_GJWX_503_MONOMER or MetaCyc_GJWX_504_MONOMER or MetaCyc_GJWX_505_MONOMER or MetaCyc_GJWX_1373_MONOMER or MetaCyc_GJWX_1374_MONOMER or MetaCyc_GJWX_1375_MONOMER or MetaCyc_GJWX_1376_MONOMER.
- CO(2) + reduced ferredoxin <-> oxidized ferredoxin + H2O + carbon monoxide(1+) in the intracellular. carbon-monoxide,water:ferredoxin oxidoreductase (EC 1.2.7.4), encoded by OBV_12080 or OBV_17280.
- pyruvate + ATP + bicarbonate <-> H(+) + oxaloacetate + ADP + phosphate in the intracellular. Pyruvate:carbon-dioxide ligase (ADP-forming) (EC 6.4.1.1), encoded by OBV_21050 or OBV_10930 or OBV_26520 or MetaCyc_GJWX_2140_MONOMER.
- CoA + citrate + ATP <-> acetyl-CoA(4-) + oxaloacetate + ADP + phosphate in the intracellular. acetyl-CoA:oxaloacetate C-acetyltransferase [(pro-S)-carboxymethyl-forming, ADP-phosphorylating] (EC 2.3.3.8, 4.1.3.6), encoded by OBV_29110.
- CoA + acetoacetyl-CoA(4-) <-> 2 acetyl-CoA(4-) in the intracellular. Acetyl-CoA:acetyl-CoA C-acetyltransferase (EC 2.3.1.16, 2.3.1.9), encoded by OBV_02900 or OBV_24170 or OBV_40710.
- CoA + acetyl phosphate(2-) <-> acetyl-CoA(4-) + phosphate in the intracellular. acetyl-CoA:phosphate acetyltransferase (EC 2.3.1.8), encoded by OBV_01450 or MetaCyc_GJWX_146_MONOMER.
- H(+) + malonyl-CoA(5-) + ADP + phosphate <-> acetyl-CoA(4-) + ATP + bicarbonate in the intracellular. Acetyl-CoA:carbon-dioxide ligase (ADP-forming) (EC 6.4.1.2), encoded by OBV_37380 or OBV_37390 or OBV_37400 or OBV_37410.
- diphosphate(3-) + AMP + acetyl-CoA(4-) <-> CoA + acetate + ATP in the intracellular. Acetate:CoA ligase (AMP-forming) (EC 6.2.1.1), no gene assigned.
- acetyl phosphate(2-) + ADP <-> acetate + ATP in the intracellular. ATP:acetate phosphotransferase (EC 2.7.2.1, 2.7.2.15), encoded by OBV_33950 or MetaCyc_GJWX_3441_MONOMER.
- H(+) + NADH(2-) + oxaloacetate <-> NAD(+) + (S)-malate in the intracellular. (S)-malate:NAD+ oxidoreductase (EC 1.1.1.299, 1.1.1.37, 1.1.1.38), encoded by MetaCyc_GJWX_3413_MONOMER.
- H2O + fumarate(2-) <-> (S)-malate in the intracellular. (S)-malate hydro-lyase (fumarate-forming) (EC 4.2.1.2), encoded by OBV_37230 or MetaCyc_GJWX_3779_MONOMER.
- H(+) + NADH(2-) + acetoacetyl-CoA(4-) <-> (S)-3-hydroxybutanoyl-CoA(4-) + NAD(+) in the intracellular. (S)-3-Hydroxybutanoyl-CoA:NAD+ oxidoreductase (EC 1.1.1.157, 1.1.1.211, 1.1.1.35), encoded by OBV_06000 or OBV_16230 or OBV_24160.
- H2O + crotonoyl-CoA(4-) <-> (S)-3-hydroxybutanoyl-CoA(4-) in the intracellular. (S)-3-Hydroxybutanoyl-CoA hydro-lyase (EC 4.2.1.-, 4.2.1.116, 4.2.1.17, 4.2.1.55), encoded by OBV_16220 or OBV_40720 or MetaCyc_GJWX_2454_MONOMER.
- H(+) + NADH(2-) + (6R)-5,10-methylenetetrahydrofolate <-> 5-methyltetrahydrofolate(2-) + NAD(+) in the intracellular. 5-methyltetrahydrofolate:NAD+ oxidoreductase (EC 1.5.1.20), no gene assigned.
- pyruvate + ATP + phosphate <-> H(+) + diphosphate(3-) + AMP + phosphoenolpyruvate in the intracellular. ATP:pyruvate,phosphate phosphotransferase (EC 2.7.9.1), encoded by OBV_45540 or MetaCyc_GJWX_4624_MONOMER.
- H2O + pyruvate + ATP <-> 2 H(+) + AMP + phosphoenolpyruvate + phosphate in the intracellular. ATP:pyruvate,water phosphotransferase (EC 2.7.9.2), encoded by OBV_27990 or MetaCyc_GJWX_4624_MONOMER.
- H2O + cis-aconitate(3-) <-> citrate in the intracellular. citrate hydro-lyase (cis-aconitate-forming) (EC 4.2.1.3, 4.2.1.4), encoded by OBV_33740 or MetaCyc_GJWX_3420_MONOMER.
- crotonoyl-CoA(4-) <-> vinylacetyl-CoA(4-) in the intracellular. Vinylacetyl-CoA delta3-delta2-isomerase (EC 5.3.3.3), encoded by OBV_01110 or OBV_03760 or OBV_28840 or OBV_33370 or OBV_35330 or OBV_40730 or MetaCyc_GJWX_4132_MONOMER.
- H2O + vinylacetyl-CoA(4-) <-> 4-hydroxybutyryl-CoA(4-) in the intracellular. 4-hydroxybutanoyl-CoA hydro-lyase (EC 4.2.1.120), encoded by OBV_01110 or OBV_03760 or OBV_28840 or OBV_33370 or OBV_35330 or OBV_40730 or MetaCyc_GJWX_4132_MONOMER.
- H(+) + succinate(2-) + FAD <-> H(+) + FADH2 + fumarate(2-) in the intracellular. Succinate:(acceptor) oxidoreductase (EC 1.3.5.1, 1.3.99.1), encoded by OBV_34480.

Genes: OBV_04850, OBV_04860, OBV_04870, OBV_04880, OBV_13470, OBV_13480, OBV_13490, OBV_13500, OBV_17520, OBV_20500, OBV_21280, OBV_21290, OBV_21350, OBV_21360, OBV_21370, OBV_21380, OBV_26970, OBV_26990, OBV_38920, OBV_40980, OBV_35340, OBV_45490, MetaCyc_GJWX_502_MONOMER, MetaCyc_GJWX_503_MONOMER, MetaCyc_GJWX_504_MONOMER, MetaCyc_GJWX_505_MONOMER, MetaCyc_GJWX_1373_MONOMER, MetaCyc_GJWX_1374_MONOMER, MetaCyc_GJWX_1375_MONOMER, MetaCyc_GJWX_1376_MONOMER, OBV_38000, OBV_38010, OBV_38020, OBV_38030, OBV_37230, MetaCyc_GJWX_3779_MONOMER, OBV_33740, MetaCyc_GJWX_3420_MONOMER, OBV_21050, OBV_10930, OBV_26520, MetaCyc_GJWX_2140_MONOMER, OBV_02900, OBV_24170, OBV_40710, OBV_01450, MetaCyc_GJWX_146_MONOMER, OBV_33950, MetaCyc_GJWX_3441_MONOMER, OBV_33750, OBV_45540, MetaCyc_GJWX_4624_MONOMER, OBV_37380, OBV_37390, OBV_37400, OBV_37410, OBV_01110, OBV_03760, OBV_28840, OBV_33370, OBV_35330, OBV_40730, MetaCyc_GJWX_4132_MONOMER, OBV_34480, OBV_16300, MetaCyc_GJWX_1243_MONOMER, MetaCyc_GJWX_1377_MONOMER, MetaCyc_GJWX_1657_MONOMER, MetaCyc_GJWX_1378_MONOMER, MetaCyc_GJWX_1656_MONOMER, OBV_16320, OBV_06500, OBV_06510, MetaCyc_GJWX_151_MONOMER, MetaCyc_GJWX_152_MONOMER, MetaCyc_GJWX_153_MONOMER, MetaCyc_GJWX_1245_MONOMER, MetaCyc_GJWX_1658_MONOMER, OBV_12080, OBV_17280, OBV_06000, OBV_16230, OBV_24160, OBV_29110, OBV_27990, OBV_16220, OBV_40720, MetaCyc_GJWX_2454_MONOMER, MetaCyc_GJWX_3413_MONOMER